iSG601_1 (TrinhLab/ctherm-gem): Streptomycin biosynthesis
Organism: Acetivibrio thermocellus DSM 1313
4 reactions and 7 genes.

1. ATP:D-glucose 6-phosphotransferase (R00299_c), EC 2.7.1.1, 2.7.1.2
   ATP + D-Glucose_C6H12O6 → ADP_C10H15N5O10P2 + H+_p+1 + D-Glucose 6-phosphate_C6H13O9P  (cytosol)
   Genes: Clo1313_0489 or Clo1313_1831

2. alpha-D-glucose 1,6-phosphomutase (R08639_c), EC 5.4.2.2, 5.4.2.5
   D-Glucose 1-phosphate_C6H13O9P ⇌ D-Glucose 6-phosphate_C6H13O9P  (cytosol)
   Genes: Clo1313_0993

3. dTDPglucose 4,6-hydro-lyase (R06513_c), EC 4.2.1.46
   dTDP-glucose_C16H26N2O16P2 → H2O + 4,6-Dideoxy-4-oxo-dTDP-D-glucose_C16H24N2O15P2  (cytosol)
   Genes: Clo1313_1127 or Clo1313_2893

4. dTDP-4-dehydro-6-deoxy-D-glucose 3,5-epimerase (R06514_c), EC 5.1.3.13
   4,6-Dideoxy-4-oxo-dTDP-D-glucose_C16H24N2O15P2 → dTDP-4-dehydro-6-deoxy-L-mannose_C16H24N2O15P2  (cytosol)
   Genes: Clo1313_0887 or Clo1313_0146